Propanoate metabolism in Streptococcus sanguinis SK1
Subsystem of AGORA2 Streptococcus sanguinis SK1, a genome-scale metabolic model of Streptococcus sanguinis SK1, version 2.01. It holds 8 reactions and 13 genes.

- 2-Hydroxybutyrate + NAD+ ⇌ 2-Oxobutanoate + H+ + NADH in the cytosol. 2-Hydroxybutyrate:NAD+ Oxidoreductase (EC 1.1.1.27), encoded by A0W71_RS00500 or DQM63_RS05915 [WP_002895436.1].
- 2-Oxobutanoate + CoA → Formate + Propanoyl-CoA in the cytosol. 2-Oxobutanoate formate lyase (EC 2.3.1.54), encoded by A0W71_RS03040 or A0W71_RS03365.
- phosphate + Propanoyl-CoA → CoA + Propanoyl phosphate in the cytosol. Phosphate acetyltransferase (EC 2.3.1.8), encoded by A0W71_RS10710 or pta [WP_002900314.1].
- ADP + Propanoyl phosphate ⇌ ATP + Propionate in the cytosol. Propionate kinase (EC 2.7.2.1), encoded by DQM63_RS10520 [WP_002901705.1] or A0W71_RS04365.
- (S)-methylmalonyl-CoA(5-) + Pyruvate ⇌ Oxaloacetate + Propanoyl-CoA in the cytosol. S 2 Methyl 3 oxopropanoyl CoA pyruvate carboxyltransferase, encoded by A0W71_RS10080 or DQM63_RS06500 [WP_002900182.1].
- Malonyl-CoA + Pyruvate ⇌ Acetyl-CoA + Oxaloacetate in the cytosol. Malonyl CoA pyruvate carboxytransferase, encoded by DQM63_RS06500 [WP_002900182.1] or A0W71_RS10080.
- ATP + H+ + Isobutyrate, 2-Methylpropanoate ⇌ 2-Methylpropanoyl phosphate + ADP in the cytosol. ATP:branched-chain-fatty-acid 1-phosphotransferase, encoded by DQM63_RS02165 [WP_002902457.1].
- CoA + 3-oxopropanoate + NADP+ ⇌ H+ + Malonyl-CoA + NADPH in the cytosol. 3-Oxopropanoate:NADP+ oxidoreductase (decarboxylating, CoA-acetylating), encoded by DQM63_RS05785 [WP_002902935.1] or A0W71_RS10765.